Path2Models BMID000000140773: Zeatin biosynthesis
Organism: Rickettsia rhipicephali (strain 3-7-female6-CWPP)
1 reaction and 1 gene.
The model assigns no subsystems; reactions are grouped by the KEGG pathway of their KEGG reaction, so a group may be only a fragment of its pathway. Arrows are two-way because the pipeline did not curate directions.

reaction | equation | compartment | EC | gene rule | PMID
MNXR59223_i: delta2-isopentenyl-diphosphate:tRNA isopentenyltransferase | Dimethylallyl diphosphate + polynucleotide ⇌ diphosphate(3-) + tRNA containing 6-isopentenyladenosine | intracellular | 2.5.1.75, 2.5.1.8 | MCC_04240 | -